One subsystem of KBase model GCF_000010305.1, a genome-scale metabolic model of Gemmatimonas aurantiaca T-27: 16 reactions and 20 genes.
The model file names no subsystems; reactions are grouped by the subsystem or pathway that their identifiers have in BiGG, VMH, KEGG or MetaCyc, so a group may be only a fragment of its pathway.

reaction | equation | compartment | EC | gene rule | PMID
acetyl-CoA:L-serine O-acetyltransferase | Acetyl-CoA + L-Serine => CoA + O-Acetyl-L-serine | cytosol | 2.3.1.30 | GAU_RS01460 | -
O3-acetyl-L-serine:hydrogen-sulfide 2-amino-2-carboxyethyltransferase | H2S + O-Acetyl-L-serine => Acetate + L-Cysteine | cytosol | 2.5.1.47, 2.5.1.65 | (GAU_RS01465 and GAU_RS19920) or GAU_RS19330 | -
O-Acetyl-L-homoserine succinate-lyase (adding cysteine) | L-Cysteine + O-Acetyl-L-homoserine <=> Acetate + H+ + Cystathionine | cytosol | 2.5.1.48 | GAU_RS16185 | -
L-Cysteine hydrogen-sulfide-lyase (deaminating; pyruvate-forming) | H2O + L-Cysteine => NH3 + Pyruvate + H+ + H2S | cytosol | 4.1.99.1, 4.4.1.1, 4.4.1.28 | GAU_RS01200 and GAU_RS12515 | -
O4-succinyl-L-homoserine:hydrogen sulfide S-(3-amino-3-carboxypropyl)transferase | H2S + O-Succinyl-L-homoserine => Succinate + Homocysteine | cytosol | 2.5.1.-, 2.5.1.48 | GAU_RS12465 and GAU_RS11130 and GAU_RS11440 and GAU_RS13170 and GAU_RS02545 | -
5-Methyltetrahydrofolate:L-homocysteine S-methyltransferase | Homocysteine + 5-Methyltetrahydrofolate <=> L-Methionine + Tetrahydrofolate | cytosol | 2.1.1.13 | GAU_RS02850 | -
ATP:L-methionine S-adenosyltransferase | H2O + ATP + L-Methionine => Phosphate + PPi + S-Adenosyl-L-methionine + H+ | cytosol | 2.5.1.6 | GAU_RS07585 | -
S-adenosyl-L-methionine carboxy-lyase [(5-deoxy-5-adenosyl)(3-aminopropyl)methylsulfonium-forming] | S-Adenosyl-L-methionine + H+ => CO2 + S-Adenosylmethioninamine | cytosol | 4.1.1.50 | GAU_RS15655 | -
S-Adenosylmethioninamine:putrescine 3-aminopropyltransferase | Putrescine + S-Adenosylmethioninamine => H+ + 5-Methylthioadenosine + Spermidine | cytosol | 2.5.1.16 | GAU_RS15630 | -
L-methionine:oxidized-thioredoxin S-oxidoreductase | H2O + L-Methionine + trdox <=> L-Methionine S-oxide + trdrd | cytosol | 1.8.4.13, 1.8.4.14 | GAU_RS19475 | -
O-acetyl-L-homoserine acetate-lyase (L-homocysteine forming) | H2S2O3 + O-Acetyl-L-homoserine + trdrd => Acetate + H+ + Sulfite + Homocysteine + trdox | cytosol | - | GAU_RS12465 and GAU_RS11130 and GAU_RS11440 and GAU_RS13170 and GAU_RS02545 | -
S-Adenosyl-L-homocysteine hydrolase | H2O + S-Adenosyl-homocysteine <=> Homocysteine + Adenosine | cytosol | 3.3.1.1 | GAU_RS19640 | -
O-acetyl-L-homoserine:hydrogen sulfide S-(3-amino-3-carboxypropyl)transferase | H2S + O-Acetyl-L-homoserine => Acetate + Homocysteine | cytosol | 2.5.1.49, 4.2.99.10 | GAU_RS12465 and GAU_RS11130 and GAU_RS11440 and GAU_RS13170 and GAU_RS02545 | -
5-Methylthio-5-deoxy-D-ribose-1-phosphate ketol-isomerase | methylthioribose-1-phosphate <=> methylthioribulose-1-phosphate | cytosol | 5.3.1.23 | GAU_RS04165 | -
O-Succinyl-L-homoserine succinate-lyase (deaminating; 2-oxobutanoate-forming) | H2O + O-Succinyl-L-homoserine => NH3 + Succinate + H+ + 2-Oxobutyrate | cytosol | 2.5.1.48, 4.3.1.- | GAU_RS16185 | -
Acetyl-CoA:L-homoserine O-acetyltransferase | Acetyl-CoA + L-Homoserine => CoA + O-Acetyl-L-homoserine | cytosol | 2.3.1.31 | GAU_RS13610 | -

Genes: GAU_RS01460, GAU_RS01465, GAU_RS19920, GAU_RS19330, GAU_RS04165, GAU_RS12465, GAU_RS11130, GAU_RS11440, GAU_RS13170, GAU_RS02545, GAU_RS01200, GAU_RS12515, GAU_RS07585, GAU_RS16185, GAU_RS19475, GAU_RS13610, GAU_RS02850, GAU_RS15630, GAU_RS19640, GAU_RS15655

Subsystem: Cysteine and methionine metabolism